One subsystem of Generated by homology with MetaCyc database (JunGeng/Microbiota-D3), a genome-scale metabolic model of an organism or community that the file does not name: 3 reactions and 3 genes.

1. inosine monophosphate cyclohydrolase;IMP cyclohydrolase, EC 3.5.4.10
   IMP + H2O <=> 5-formamido-1-(5-phospho-D-ribosyl)-imidazole-4-carboxamide  (system)
   Genes: WP_004605615.1
   Rhea 18448; KEGG R01127

2. phosphoribosylaminoimidazole-succinocarboxamide synthase;phosphoribosylamidoimidazole-succinocarboxamide synthetase, EC 6.3.2.6
   ATP + L-aspartate + 5-amino-1-(5-phospho-D-ribosyl)imidazole-4-carboxylate => ADP + 5'-phosphoribosyl-4-(N-succinocarboxamide)-5-aminoimidazole + H+ + phosphate  (system)
   Genes: WP_009248990.1
   Rhea 22628; KEGG R04591

3. adenylosuccinate lyase;SAICAR lyase;5'-phosphoribosyl-4-(N-succinocarboxamide)-5-aminoimidazole lyase, EC 4.3.2.2
   5'-phosphoribosyl-4-(N-succinocarboxamide)-5-aminoimidazole <=> 5-amino-1-(5-phospho-D-ribosyl)imidazole-4-carboxamide + fumarate  (system)
   Genes: WP_039909547.1
   Rhea 23923; KEGG R04559

Genes: WP_004605615.1, WP_039909547.1, WP_009248990.1

Subsystem: inosine-5'-phosphate biosynthesis III